Flavonoid biosynthesis in Burkholderia cenocepacia (strain AU 1054)
Subsystem of Path2Models BMID000000141218, a genome-scale metabolic model of Burkholderia cenocepacia (strain AU 1054). It holds 3 reactions and 1 gene.
The model assigns no subsystems; reactions are grouped by the KEGG pathway of their KEGG reaction, so a group may be only a fragment of its pathway. Arrows are two-way because the pipeline did not curate directions.

1. cis-3,4-leucopelargonidin:NADP+ 4-oxidoreductase, EC 1.1.1.219
   2 H(+) + (+)-dihydrokaempferol + NADPH <-> H(+) + cis-3,4-leucopelargonidin + NADP(+)  (intracellular)
   Genes: MetaCyc_GHKX_5746_MONOMER
   KEGG R03123

2. leucodelphinidin:NADP+ 4-oxidoreductase, EC 1.1.1.219
   2 H(+) + (+)-dihydromyricetin + NADPH <-> H(+) + (2R,3S,4S)-leucodelphinidin + NADP(+)  (intracellular)
   Genes: MetaCyc_GHKX_5746_MONOMER
   KEGG R05038

3. leucocyanidin:NADP+ 4-oxidoreductase, EC 1.1.1.219
   H(+) + (2R,3S,4S)-leucocyanidin + NADP(+) <-> 2 H(+) + NADPH + (+)-taxifolin  (intracellular)
   Genes: MetaCyc_GHKX_5746_MONOMER
   KEGG R03636